Fatty acid activation in an organism or community that the file does not name
Subsystem of 939_or_mb1_mdr_rdr_dp_mb2_lib_bz_fix (JorgeAEP/JorgeEspejel_MasterThesis), a genome-scale metabolic model of an organism or community that the file does not name. It holds 3 reactions and 1 gene.
The model file names no subsystems; reactions are grouped by the subsystem or pathway that their identifiers have in BiGG, VMH, KEGG or MetaCyc, so a group may be only a fragment of its pathway.

1. Fatty acid  CoA ligase  hexadecanoate, EC 6.2.1.3
   ATP + Coenzyme A + Hexadecanoate (n-C16:0) => AMP + Palmitoyl-CoA (n-C16:0CoA) + Diphosphate  (cytosol)
   Genes: GFFONJ_01637

2. Fatty acid  CoA ligase  hexadecenoate
   ATP + Coenzyme A + Hexadecenoate (n-C16:1) => AMP + Hexadecenoyl-CoA (n-C16:1CoA) + Diphosphate  (cytosol)
   Genes: GFFONJ_01637

3. Fatty acid  CoA ligase  octadecenoate
   ATP + Coenzyme A + Octadecenoate (n-C18:1) => AMP + Octadecenoyl-CoA (n-C18:1CoA) + Diphosphate  (cytosol)
   Genes: GFFONJ_01637